Automatically generated model for Zebrafish-Skin-het - Zebrafish-Skin-het (SimonLammmm/ad-pd-retinoid): Fatty Acid Degradation
Organism: an organism or community that the file does not name
7 reactions.
The model file names no subsystems; reactions are grouped by the subsystem or pathway that their identifiers have in BiGG, VMH, KEGG or MetaCyc, so a group may be only a fragment of its pathway.

1. Palmitoyl-CoA:oxygen 2-oxidoreductase [mitochondria] (R739_m), EC 1.3.99.13, 1.3.99.3
   FAD [mitochondrial matrix] + Palmitoyl-CoA (n-C16:0CoA) [membrane] => FADH2 [mitochondrial matrix] + Trans-Hexadec-2-enoyl-CoA [mitochondrial matrix]

2. Palmitoyl-CoA:oxygen 2-oxidoreductase [mitochondrial inner membrane] (R740_m), EC 1.3.99.3
   FAD [mitochondrial matrix] + Palmitoyl-CoA (n-C16:0CoA) [membrane] => FADH2 [mitochondrial matrix] + Trans-Hexadec-2-enoyl-CoA [mitochondrial matrix]

3. Octanoyl-CoA:oxygen 2-oxidoreductase [mitochondria] (R1442_m), EC 1.3.99.13, 1.3.99.3
   FAD + Octanoyl-CoA (n-C8:0CoA) => FADH2 + Trans-Oct-2-enoyl-CoA  (mitochondrial matrix)

4. Lauroyl-CoA:(acceptor) 2,3-oxidoreductase [mitochondria] (ACOAD5fm), EC 1.3.99.13, 1.3.99.3
   FAD + Dodecanoyl-CoA (n-C12:0CoA) => FADH2 + Trans-Dodec-2-enoyl-CoA  (mitochondrial matrix)

5. Tetradecanoyl-CoA:(acceptor) 2,3-oxidoreductase [mitochondria] (ACOAD6fm), EC 1.3.99.13, 1.3.99.3
   FAD [mitochondrial matrix] + Tetradecanoyl-CoA (n-C14:0CoA) [membrane] => FADH2 [mitochondrial matrix] + Trans-Tetradec-2-enoyl-CoA [membrane]

6. Hexanoyl-CoA:(acceptor) 2,3-oxidoreductase [mitochondria] (ACOAD2fm), EC 1.3.99.13, 1.3.99.3, 1.3.8.1
   FAD + Hexanoyl-CoA (n-C6:0CoA) => FADH2 + Trans-Hex-2-enoyl-CoA  (mitochondrial matrix)

7. Decanoyl-CoA:(acceptor) 2,3-oxidoreductase [mitochondria] (ACOAD4fm), EC 1.3.99.13, 1.3.99.3
   FAD + Decanoyl-CoA (n-C10:0CoA) => FADH2 + Trans-Dec-2-enoyl-CoA  (mitochondrial matrix)